One subsystem of EMBL GEMs Lactobacillus kefiranofaciens ZW3, a genome-scale metabolic model of Lactobacillus kefiranofaciens ZW3: 37 reactions and 14 genes.
The model file names no subsystems; reactions are grouped by the subsystem or pathway that their identifiers have in BiGG, VMH, KEGG or MetaCyc, so a group may be only a fragment of its pathway.

reaction | equation | compartment | EC | gene rule | PMID
Acetaldehyde reversible transport | Acetaldehyde [extracellular space] ⇌ Acetaldehyde [cytosol] | several | - | none (spontaneous) | -
Acetate reversible transport via proton symport | Acetate [extracellular space] + H+ [extracellular space] ⇌ Acetate [cytosol] + H+ [cytosol] | several | - | - | -
Alpha ketoglutaratemalate transporter | 2-Oxoglutarate [cytosol] + L-Malate [extracellular space] ⇌ L-Malate [cytosol] + 2-Oxoglutarate [extracellular space] | several | - | WP_013854238.1 | -
L arganine reversible transport via proton symport | L-Arginine [extracellular space] + H+ [extracellular space] → L-Arginine [cytosol] + H+ [cytosol] | several | - | WP_013854211.1 | -
ARGtiDF | L-Arginine [extracellular space] ⇌ L-Arginine [cytosol] | several | - | WP_013855063.1 | -
Butyrate transport via proton symport, reversible | Butyrate (n-C4:0) [extracellular space] + H+ [extracellular space] ⇌ Butyrate (n-C4:0) [cytosol] + H+ [cytosol] | several | - | - | -
Benzoate transport (diffusion) | Benzoate [extracellular space] ⇌ Benzoate [cytosol] | several | - | none (spontaneous) | -
Choline transport via proton symport | Choline [extracellular space] + H+ [extracellular space] ⇌ Choline [cytosol] + H+ [cytosol] | several | - | - | -
CO2 transporter via diffusion | CO2 [extracellular space] ⇌ CO2 [cytosol] | several | - | none (spontaneous) | -
Cytidine transport in via sodium symport | Cytidine [extracellular space] + Sodium [extracellular space] → Cytidine [cytosol] + Sodium [cytosol] | several | - | - | -
Deoxycytidine transport in via proton symport | Deoxycytidine [extracellular space] + H+ [extracellular space] → Deoxycytidine [cytosol] + H+ [cytosol] | several | - | - | -
Deoxyribose transport via ABC system | ATP [cytosol] + H2O [cytosol] + Deoxyribose [extracellular space] → ADP [cytosol] + H+ [cytosol] + Phosphate [cytosol] + Deoxyribose [cytosol] | several | - | - | -
Ethanolamine transport via diffusion  extracellular | Ethanolamine [extracellular space] ⇌ Ethanolamine [cytosol] | several | - | - | -
Glyceraldehyde facilitated diffusion | D-Glyceraldehyde [extracellular space] ⇌ D-Glyceraldehyde [cytosol] | several | - | WP_013437299.1 | -
Glycolate transport via proton symport, reversible | Glycolate [extracellular space] + H+ [extracellular space] ⇌ Glycolate [cytosol] + H+ [cytosol] | several | - | - | -
Glycerol transport via channel | Glycerol [cytosol] ⇌ Glycerol [extracellular space] | several | - | WP_013437299.1 | -
Glycine reversible transport via proton symport | Glycine [extracellular space] + H+ [extracellular space] ⇌ Glycine [cytosol] + H+ [cytosol] | several | - | ICI50_RS09850 or WP_081462959.1 | -
Guanine reversible transport via proton symport | Guanine [extracellular space] + H+ [extracellular space] → Guanine [cytosol] + H+ [cytosol] | several | - | WP_025084293.1 | -
H2O transport via diffusion | H2O [extracellular space] ⇌ H2O [cytosol] | several | - | none (spontaneous) | -
H2St | Hydrogen sulfide [extracellular space] ⇌ Hydrogen sulfide [cytosol] | several | - | none (spontaneous) | -
Hypoxanthine reversible transport via proton symport | H+ [extracellular space] + Hypoxanthine [extracellular space] → H+ [cytosol] + Hypoxanthine [cytosol] | several | - | WP_025084293.1 | -
Indole transport via proton symport, reversible | H+ [extracellular space] + Indole [extracellular space] ⇌ H+ [cytosol] + Indole [cytosol] | several | - | - | -
Potassium reversible transport  via proton symport | H+ [extracellular space] + Potassium [extracellular space] → H+ [cytosol] + Potassium [cytosol] | several | - | ICI50_RS07740 | -
Lactose transport via proton symport | H+ [extracellular space] + Lactose [extracellular space] ⇌ H+ [cytosol] + Lactose [cytosol] | several | - | - | -
L lactate reversible transport via proton symport | H+ [extracellular space] + L-Lactate [extracellular space] ⇌ H+ [cytosol] + L-Lactate [cytosol] | several | - | WP_013854648.1 | -
LYStiDF | L-Lysine [extracellular space] ⇌ L-Lysine [cytosol] | several | - | WP_013855063.1 | -
Melibiose transport in via symport | H+ [extracellular space] + Melibiose [extracellular space] → H+ [cytosol] + Melibiose [cytosol] | several | - | WP_013853790.1 | -
Sodium proton antiporter  HNA is 11 | Sodium [cytosol] + H+ [extracellular space] → H+ [cytosol] + Sodium [extracellular space] | several | - | WP_013854180.1 or nhaC or WP_013855240.1 | -
Ammonia reversible transport | Ammonium [extracellular space] ⇌ Ammonium [cytosol] | several | - | none (spontaneous) | -
O2 transport  diffusion | O2 [extracellular space] ⇌ O2 [cytosol] | several | - | none (spontaneous) | -
Pantothenate reversible transport via proton symport | H+ [extracellular space] + (R)-Pantothenate [extracellular space] ⇌ H+ [cytosol] + (R)-Pantothenate [cytosol] | several | - | - | -
Pyruvate transport in via proton symport | H+ [extracellular space] + Pyruvate [extracellular space] ⇌ H+ [cytosol] + Pyruvate [cytosol] | several | - | WP_013854648.1 | -
Succinate transport via proton symport | H+ [extracellular space] + Succinate [extracellular space] ⇌ H+ [cytosol] + Succinate [cytosol] | several | - | - | -
Urea transport via facilitate diffusion | Urea [extracellular space] ⇌ Urea [cytosol] | several | - | WP_013437299.1 | -
Xanthosine transport in via proton symport | H+ [extracellular space] + Xanthosine [extracellular space] ⇌ H+ [cytosol] + Xanthosine [cytosol] | several | - | - | -
Ornithine transport via diffusion | Ornithine [extracellular space] ⇌ Ornithine [cytosol] | several | - | WP_013855063.1 | -
Putrescine/ornithine antiporter | Ornithine [cytosol] + Putrescine [extracellular space] ⇌ Putrescine [cytosol] + Ornithine [extracellular space] | several | - | ICI50_RS07650 | -

Genes: WP_013854238.1, WP_013854211.1, WP_013855063.1, WP_013437299.1, ICI50_RS09850, WP_081462959.1, WP_025084293.1, ICI50_RS07740, WP_013854648.1, WP_013853790.1, WP_013854180.1, nhaC, WP_013855240.1, ICI50_RS07650

Subsystem: Transport, extracellular